faecalibacterium_taiwanense (brovolia/bacmodel): glyoxylate assimilation
Organism: Faecalibacterium taiwanense
3 reactions and 2 genes.

1. 3-Hydroxypropionyl-CoA hydro-lyase, EC 4.2.1.116
   3-Hydroxypropanoyl-CoA <-> H2O + Acrylyl-CoA  (cytosol)

2. Acetyl-CoA carbon-dioxide ligase, EC 2.1.3.15
   Acetyl-CoA + carboxybiotin -> Malonyl-CoA + BIOT  (cytosol)
   Genes: scaffold2_size492260_164 and scaffold2_size492260_165

3. Acetyl-CoA:carbon-dioxide ligase (ADP-forming), EC 2.1.3.15
   Acetyl-CoA + Carboxybiotin-carboxyl-carrier protein -> Malonyl-CoA + Holo-[carboxylase]  (cytosol)
   Genes: scaffold2_size492260_164 and scaffold2_size492260_165